One subsystem of Path2Models BMID000000140412, a genome-scale metabolic model of Escherichia coli O7:K1 (strain IAI39 / ExPEC): 20 reactions and 25 genes.
The model assigns no subsystems; reactions are grouped by the KEGG pathway of their KEGG reaction, so a group may be only a fragment of its pathway. Arrows are two-way because the pipeline did not curate directions.

reaction | equation | compartment | EC | gene rule | PMID
4-imidazolone-5-propanoate amidohydrolase | H(+) + H2O + 4-Imidazolone-5-propanoate ⇌ H(+) + N-formimidoyl-L-glutamate(1-) | intracellular | 3.5.2.7 | ECIAI39_0691 or MetaCyc_GJ8I_716_MONOMER | -
N-Formimino-L-glutamate formiminohydrolase | H2O + N-formimidoyl-L-glutamate(1-) ⇌ formamide + L-glutamate | intracellular | 3.5.3.8 | ECIAI39_0692 or MetaCyc_GJ8I_717_MONOMER | -
5-Amino-2-oxopentanoate:2-oxoglutarate aminotransferase | 3-(imidazol-4-yl)-2-oxopropyl phosphate(2-) + L-glutamate ⇌ L-histidinol phosphate(1-) + 2-oxoglutarate | intracellular | 2.6.1.9 | ECIAI39_0997 or MetaCyc_GJ8I_1038_MONOMER | -
R00270 | H(+) + H2O + 4-oxoglutaramate ⇌ H(+) + NH4(+) + 2-oxoglutarate | intracellular | - | - | -
L-histidine ammonia-lyase (urocanate-forming) | NH4(+) + trans-urocanate ⇌ L-histidine zwitterion | intracellular | 4.3.1.3 | ECIAI39_0694 or MetaCyc_GJ8I_719_MONOMER | -
L-histidinal:NAD+ oxidoreductase | H2O + L-histidinal + NAD(+) ⇌ 2 H(+) + NADH(2-) + L-histidine zwitterion | intracellular | 1.1.1.23 | ECIAI39_0998 or MetaCyc_GJ8I_1039_MONOMER | -
L-Histidinol:NAD+ oxidoreductase | H(+) + NADH(2-) + L-histidinal ⇌ L-histidinol(1+) + NAD(+) | intracellular | 1.1.1.23 | ECIAI39_0998 or MetaCyc_GJ8I_1039_MONOMER | -
L-Histidinol-phosphate phosphohydrolase | L-histidinol(1+) + phosphate ⇌ L-histidinol phosphate(1-) + H2O | intracellular | 3.1.3.15 | ECIAI39_0996 or MetaCyc_GJ8I_1037_MONOMER | -
Imidazole acetaldehyde:NAD+ oxidoreductase | 2 H(+) + NADH(2-) + imidazole-4-acetate ⇌ imidazole-4-acetaldehyde + H2O + NAD(+) | intracellular | 1.2.1.3 | MetaCyc_GJ8I_1718_MONOMER | -
N-Formimino-L-glutamate iminohydrolase | H2O + N-formimidoyl-L-glutamate(1-) ⇌ N-formyl-L-glutamate(2-) + NH4(+) | intracellular | 3.5.3.13 | - | -
N-Formyl-L-glutamate amidohydrolase | formate + L-glutamate ⇌ N-formyl-L-glutamate(2-) + H2O | intracellular | 3.5.1.68 | - | -
R04558 | H(+) + D-erythro-1-(imidazol-4-yl)glycerol 3-phosphate(2-) + 5-amino-1-(5-phospho-D-ribosyl)imidazole-4-carboxamide(2-) + L-glutamate ⇌ 5-[(5-phospho-1-deoxy-D-ribulos-1-ylimino)methylamino]-1-(5-phospho-D-ribosyl)imidazole-4-carboxamide + L-glutamine zwitterion | intracellular | 2.4.2.-, 4.1.3.- | ECIAI39_0993 or ECIAI39_0995 or MetaCyc_GJ8I_1034_MONOMER or MetaCyc_GJ8I_1036_MONOMER | -
N-(5'-Phospho-D-ribosylformimino)-5-amino-1- (5''-phospho-D-ribosyl)-4-imidazolecarboxamide ketol-isomerase | 1-(5-phospho-D-ribosyl)-5-[(5-phospho-D-ribosylamino)methylideneamino]imidazole-4-carboxamide(4-) ⇌ 5-[(5-phospho-1-deoxy-D-ribulos-1-ylimino)methylamino]-1-(5-phospho-D-ribosyl)imidazole-4-carboxamide | intracellular | 5.3.1.16 | ECIAI39_0994 or MetaCyc_GJ8I_1035_MONOMER | -
5-Formiminotetrahydrofolate:L-glutamate N-formiminotransferase | L-glutamate + 5-formimidoyltetrahydrofolate(2-) ⇌ N-formimidoyl-L-glutamate(1-) + (6S)-5,6,7,8-tetrahydrofolate | intracellular | 2.1.2.5, 4.3.1.4 | ECIAI39_0692 | -
4,5-Dihydro-4-oxo-5-imidazolepropanoate hydro-lyase | H(+) + 4-Imidazolone-5-propanoate ⇌ H(+) + H2O + trans-urocanate | intracellular | 4.2.1.49 | ECIAI39_0688 or MetaCyc_GJ8I_713_MONOMER | -
1-(5-phospho-D-ribosyl)-ATP:diphosphate phospho-alpha-D-ribosyl-transferase | ATP + 5-phosphoribosyl diphosphate ⇌ diphosphate(3-) + 1-(5-phospho-D-ribosyl)-ATP | intracellular | 2.4.2.17 | ECIAI39_0999 or MetaCyc_GJ8I_1040_MONOMER | -
Phosphoribosyl-ATP pyrophosphohydrolase | H(+) + diphosphate(3-) + 1-(5-phosphoribosyl)-5'-AMP ⇌ 1-(5-phospho-D-ribosyl)-ATP + H2O | intracellular | 3.6.1.31 | ECIAI39_0992 or MetaCyc_GJ8I_1033_MONOMER | -
D-erythro-1-(Imidazol-4-yl)glycerol 3-phosphate hydro-lyase | 3-(imidazol-4-yl)-2-oxopropyl phosphate(2-) + H2O ⇌ D-erythro-1-(imidazol-4-yl)glycerol 3-phosphate(2-) | intracellular | 4.2.1.19 | ECIAI39_0996 or MetaCyc_GJ8I_1037_MONOMER | -
1-(5-phospho-D-ribosyl)-AMP 1,6-hydrolase | 1-(5-phospho-D-ribosyl)-5-[(5-phospho-D-ribosylamino)methylideneamino]imidazole-4-carboxamide(4-) ⇌ 1-(5-phosphoribosyl)-5'-AMP + H2O | intracellular | 3.5.4.19 | ECIAI39_0992 or MetaCyc_GJ8I_1033_MONOMER | -
R04282 | H(+) + H2O + 4-Imidazolone-5-propanoate ⇌ H(+) + formyl-isoglutamine | intracellular | - | - | -

Subsystem: Histidine metabolism